Pathway: Monobactam biosynthesis - Bacillus sp. E25
KEGG pathway baez00261
Organism: Bacillus sp. E25 (Prokaryotes > Bacteria > Bacilli > Bacillus)
Derived from the reference map by orthology, which does not show that the pathway is active here.
Class: Metabolism > Biosynthesis of other secondary metabolites

Monobactams are beta-lactam antibiotics containing a monocyclic beta-lactam nucleus, which is structurally different from penicillin and cephalosporin core structures with another fused ring. This diagram shows biosynthesis of nocardicin A, a naturally occurring monobactam, via the pentapeptide formed by condensation of L-4-hydroxyphenylglycine (L-pHPG), L-arginine and L-serine. Other naturally occurring monobactams are also shown but the biosynthetic pathway is not yet fully characterized. Sulfazecin and other 3-aminomonobactamic acid derivatives are derived from serine or threonine, and tabtoxinine-beta-lactam is a phytotoxin. Aztreonam, a synthetic monobactam originally isolated as SQ 26,180 from Chromobacterium violaceum, is the first clinically used monobactam.

Reactions
* L-4-Hydroxyphenylglycine + L-Arginine + L-Serine => Nocardicin G. 5 ATP + 3 L-4-Hydroxyphenylglycine + L-Arginine + L-Serine + H2O <=> 5 AMP + 5 Diphosphate + Nocardicin G + L-4-Hydroxyphenylglycyl-L-arginine (R10880). Catalysed by MbtH protein: DPQ26_11695.
* L-Aspartate => 4-Phospho-L-aspartate. ATP + L-Aspartate <=> ADP + 4-Phospho-L-aspartate (R00480, EC 2.7.2.4). Catalysed by aspartate kinase: DPQ26_09205, DPQ26_21885.
* Sulfate => Adenylyl sulfate. ATP + Sulfate <=> Diphosphate + Adenylyl sulfate (R00529, EC 2.7.7.4). Catalysed by sulfate adenylyltransferase: sat (DPQ26_07530).
* Pyruvate + L-Aspartate 4-semialdehyde => (2S,4S)-4-Hydroxy-2,3,4,5-tetrahydrodipicolinate. L-Aspartate 4-semialdehyde + Pyruvate <=> (2S,4S)-4-Hydroxy-2,3,4,5-tetrahydrodipicolinate + H2O (R10147, EC 4.3.3.7). Catalysed by 4-hydroxy-tetrahydrodipicolinate synthase: dapA (DPQ26_15585), DPQ26_21880.
* (2S,4S)-4-Hydroxy-2,3,4,5-tetrahydrodipicolinate => 2,3,4,5-Tetrahydrodipicolinate. 2,3,4,5-Tetrahydrodipicolinate + NAD+ + H2O <=> (2S,4S)-4-Hydroxy-2,3,4,5-tetrahydrodipicolinate + NADH + H+ (R04198, EC 1.17.1.8). Catalysed by 4-hydroxy-tetrahydrodipicolinate reductase: DPQ26_08070.
* (2S,4S)-4-Hydroxy-2,3,4,5-tetrahydrodipicolinate => 2,3,4,5-Tetrahydrodipicolinate. 2,3,4,5-Tetrahydrodipicolinate + NADP+ + H2O <=> (2S,4S)-4-Hydroxy-2,3,4,5-tetrahydrodipicolinate + NADPH + H+ (R04199, EC 1.17.1.8). Catalysed by 4-hydroxy-tetrahydrodipicolinate reductase: DPQ26_08070.

Other genes on the map
* DPQ26_11935: aspartate-semialdehyde dehydrogenase [K00133; EC 1.2.1.11]
* asd (DPQ26_21890): (GenBank) aspartate-semialdehyde dehydrogenase [K00133; EC 1.2.1.11]
